One subsystem of GCA_003086385 (mjrimon/Sulfolobus-panGEM), a genome-scale metabolic model of an organism or community that the file does not name: 7 reactions and 3 genes.
The model file names no subsystems; reactions are grouped by the subsystem or pathway that their identifiers have in BiGG, VMH, KEGG or MetaCyc, so a group may be only a fragment of its pathway.

- NAD + CoA + Pyruvate -> NADH + CO2 + Acetyl-CoA in the cytosol. pyruvate:NAD+ 2-oxidoreductase (CoA-acetylating) (EC 1.8.1.4, 1.6.4.3), encoded by gp_WP_011278818_1 or gp_PVU68268_1 or gp_WP_011277060_1.
- NAD + Glycine + Tetrahydrofolate -> NH3 + NADH + CO2 + 5-10-Methylenetetrahydrofolate in the cytosol. glycine synthase (EC 1.8.1.4, 1.6.4.3), encoded by gp_WP_011277060_1.
- NAD + Dihydrolipoamide <-> H+ + NADH + Lipoamide in the cytosol. Dihydrolipoamide:NAD+ oxidoreductase (EC 1.8.1.4, 1.6.4.3), encoded by gp_WP_011277060_1.
- H+ + NAD + CoA + 2-Oxoadipate -> NADH + CO2 + Glutaryl-CoA in the cytosol. 2-oxoadipate dehydrogenase complex (EC 1.8.1.4, 1.6.4.3), encoded by gp_WP_011277060_1.
- NAD + Dihydrolipolprotein <-> H+ + NADH + Lipoylprotein in the cytosol. dihydrolipoylprotein:NAD+ oxidoreductase (EC 1.8.1.4, 1.6.4.3), encoded by gp_WP_011277060_1.
- NAD + CoA + 2-Oxoglutarate -> NADH + CO2 + Succinyl-CoA in the cytosol. 2-Oxoglutarate dehydrogenase complex (EC 1.8.1.4, 1.6.4.3), encoded by gp_WP_011277060_1.
- NAD + Dihydrolipoamide-E <-> H+ + NADH + Enzyme N6-(lipoyl)lysine in the cytosol. enzyme N6-(dihydrolipoyl)lysine:NAD+ oxidoreductase (EC 1.8.1.4, 1.6.4.3), encoded by gp_WP_011277060_1.

Genes: gp_WP_011278818_1, gp_PVU68268_1, gp_WP_011277060_1

Subsystem: glycine cleavage